Pentose and glucuronate interconversions in Ligilactobacillus aviarius
Subsystem of Lactobacillus aviarius strain UMNLAv3 (Tjmoutinho/Lactobacillus), a genome-scale metabolic model of Ligilactobacillus aviarius. It holds 5 reactions and 5 genes.
The model file names no subsystems; reactions are grouped by the subsystem or pathway that their identifiers have in BiGG, VMH, KEGG or MetaCyc, so a group may be only a fragment of its pathway.

- L-Arabinose <-> L-Ribulose in the cytosol. L-Arabinose aldose-ketose-isomerase (EC 5.3.1.4), encoded by 1606__SBML_DOT6SBML_DOT__peg_._407.
- Xylose <-> D-Lyxulose in the cytosol. D-xylose aldose-ketose-isomerase (EC 5.3.1.5), encoded by 1606__SBML_DOT6SBML_DOT__peg_._788.
- UTP + Glucose-1-phosphate <-> PPi + UDP-glucose in the cytosol. UTP:alpha-D-glucose-1-phosphate uridylyltransferase (EC 2.7.7.9), encoded by 1606__SBML_DOT6SBML_DOT__peg_._297.
- L-ribulose-5-phosphate <-> L-Xylulose 5-phosphate in the cytosol. L-ribulose-5-phosphate 3-epimerase (EC 5.-.-.-, 5.1.3.1, 5.1.3.22), encoded by 1606__SBML_DOT6SBML_DOT__peg_._1109.
- L-Xylulose 1-phosphate <-> Glycerone-phosphate + Glycolaldehyde in the cytosol. L-xylulose 1-phosphate glycolaldehyde-lyase (glycerone-phosphate-forming) (EC 4.1.2.19), encoded by 1606__SBML_DOT6SBML_DOT__peg_._1402.

Genes: 1606__SBML_DOT6SBML_DOT__peg_._407, 1606__SBML_DOT6SBML_DOT__peg_._788, 1606__SBML_DOT6SBML_DOT__peg_._297, 1606__SBML_DOT6SBML_DOT__peg_._1109, 1606__SBML_DOT6SBML_DOT__peg_._1402